# Cardiolipin Biosynthesis CL(20:0/20:3(5Z,8Z,11Z)/20:3(5Z,8Z,11Z)/20:5(5Z,8Z,11Z,14Z,17Z)) (SMP0086627, PW087646)

Organism: Caenorhabditis elegans
Category: Metabolite Pathway / Metabolic

## Description
Cardiolipin (CL) is an important component of the inner mitochondrial membrane where it constitutes about 20% of the total lipid composition. It is essential for the optimal function of numerous enzymes that are involved in mitochondrial energy metabolism (Wikipedia). Cardiolipin biosynthesis occurs mainly in the mitochondria, but there also exists an alternative synthesis route for CDP-diacylglycerol that takes place in the endoplasmic reticulum. This second route may supplement this pathway. All membrane-localized enzymes are coloured dark green in the image. First, dihydroxyacetone phosphate (or glycerone phosphate) from glycolysis is used by the cytosolic enzyme glycerol-3-phosphate dehydrogenase [NAD(+)] to synthesize sn-glycerol 3-phosphate. Second, the mitochondrial outer membrane enzyme glycerol-3-phosphate acyltransferase esterifies an acyl-group to the sn-1 position of sn-glycerol 3-phosphate to form 1-acyl-sn-glycerol 3-phosphate (lysophosphatidic acid or LPA). Third, the enzyme 1-acyl-sn-glycerol-3-phosphate acyltransferase converts LPA into phosphatidic acid (PA or 1,2-diacyl-sn-glycerol 3-phosphate) by esterifying an acyl-group to the sn-2 position of the glycerol backbone. PA is then transferred to the inner mitochondrial membrane to continue cardiolipin synthesis. Fourth, magnesium-dependent phosphatidate cytidylyltransferase catalyzes the conversion of PA into CDP-diacylglycerol. Fifth, CDP-diacylglycerol--glycerol-3-phosphate 3-phosphatidyltransferase synthesizes phosphatidylglycerophosphate (PGP). Sixth, phosphatidylglycerophosphatase and protein-tyrosine phosphatase dephosphorylates PGP to form phosphatidylglycerol (PG). Last, cardiolipin synthase catalyzes the synthesis of cardiolipin by transferring a phosphatidyl group from a second CDP-diacylglycerol to PG.

## Proteins
Probable glycerol-3-phosphate dehydrogenase 2 (gpdh-2, P34517); Probable cardiolipin synthase (CMP-forming) (crls-1, O01916); Uncharacterized protein (F13D11.3, Q19388); CDP-diacylglycerol--glycerol-3-phosphate 3-phosphatidyltransferase (pgs-1, Q9BL79); Phosphatidate cytidylyltransferase (cdgs-1, P53439); Putative 1-acyl-sn-glycerol-3-phosphate acyltransferase acl-1 (acl-1, Q93841); Probable glycerol-3-phosphate acyltransferase, mitochondrial (acl-6, Q22949)

## Metabolites
CDP-DG(20:0/20:3(5Z,8Z,11Z)); CDP-DG(20:3(5Z,8Z,11Z)/20:5(5Z,8Z,11Z,14Z,17Z)); CL(20:0/20:3(5Z,8Z,11Z)/20:3(5Z,8Z,11Z)/20:5(5Z,8Z,11Z,14Z,17Z)); Coenzyme A; Cytidine monophosphate; Cytidine triphosphate; Dihydroxyacetone phosphate; Eicosanoyl-CoA; Glycerol 3-phosphate; Hydrogen Ion; LPA(20:0/0:0); Meadoyl-CoA; NAD; NADH; PA(20:0/20:3(5Z,8Z,11Z)); PG(20:0/20:3(5Z,8Z,11Z)); PGP(20:0/20:3(5Z,8Z,11Z)); Phosphate; Pyrophosphate; Water

## Reactions
1. NADH + Dihydroxyacetone phosphate + Hydrogen Ion => NAD + Glycerol 3-phosphate; catalysed by Glycerol-3-phosphate dehydrogenase [NAD(+)], cytoplasmic (gpdh-2)
2. Eicosanoyl-CoA + Glycerol 3-phosphate => Coenzyme A + LPA(20:0/0:0); catalysed by Probable glycerol-3-phosphate acyltransferase, mitochondrial (acl-6)
3. LPA(20:0/0:0) + Meadoyl-CoA => Coenzyme A + PA(20:0/20:3(5Z,8Z,11Z)); catalysed by Putative 1-acyl-sn-glycerol-3-phosphate acyltransferase acl-1 (acl-1)
4. Transport: PA(20:0/20:3(5Z,8Z,11Z)) [Mitochondrial Outer Membrane] => PA(20:0/20:3(5Z,8Z,11Z)) [Mitochondrial Inner Membrane]
5. PA(20:0/20:3(5Z,8Z,11Z)) + Cytidine triphosphate => Pyrophosphate + CDP-DG(20:0/20:3(5Z,8Z,11Z)); catalysed by Phosphatidate cytidylyltransferase (cdgs-1); EC 2.7.7.41
6. Glycerol 3-phosphate + CDP-DG(20:0/20:3(5Z,8Z,11Z)) => Cytidine monophosphate + PGP(20:0/20:3(5Z,8Z,11Z)); catalysed by CDP-diacylglycerol--glycerol-3-phosphate 3-phosphatidyltransferase (pgs-1); EC 2.7.8.5
7. PGP(20:0/20:3(5Z,8Z,11Z)) + Water => PG(20:0/20:3(5Z,8Z,11Z)) + Phosphate; catalysed by Uncharacterized protein (F13D11.3)
8. CDP-DG(20:3(5Z,8Z,11Z)/20:5(5Z,8Z,11Z,14Z,17Z)) + PG(20:0/20:3(5Z,8Z,11Z)) => Cytidine monophosphate + CL(20:0/20:3(5Z,8Z,11Z)/20:3(5Z,8Z,11Z)/20:5(5Z,8Z,11Z,14Z,17Z)); catalysed by Probable cardiolipin synthase (CMP-forming) (crls-1)

## Linked pathways
Glycolysis via Dihydroxyacetone phosphate

## References
PMID 22409430, PMID 28978773, PMID 26121959, PMID 7906398, PMID 9851916, PMID 24449268